superpathway of chorismate metabolism in Serratia liquefaciens
Subsystem of Serratia_liquefaciens_S45_bc45_testmultiplegenomes (TheMEMOLab/SalmonMicrobialGenomeAtlas_SMGA), a genome-scale metabolic model of Serratia liquefaciens. It holds 7 reactions and 11 genes.
The model file names no subsystems; reactions are grouped by the subsystem or pathway that their identifiers have in BiGG, VMH, KEGG or MetaCyc, so a group may be only a fragment of its pathway.

1. GTP 7 8 8 9 dihydrolase, EC 3.5.4.16
   H2O + GTP -> H+ + Formate + 2-Amino-4-hydroxy-6-(erythro-1,2,3-trihydroxypropyl)dihydropteridine triphosphate  (cytosol)
   Genes: Serratia_liquefaciens_S45_bc45__testmultiplegenomes.RAST.CDS.4402 or Serratia_liquefaciens_S45_bc45__testmultiplegenomes.RAST.CDS.227

2. ENTF RXNc, EC 2.7.7.-
   ATP + L-Serine -> Diphosphate + L-seryl-AMP  (cytosol)
   Genes: Serratia_liquefaciens_S45_bc45__testmultiplegenomes.RAST.CDS.3425 or Serratia_liquefaciens_S45_bc45__testmultiplegenomes.RAST.CDS.3424

3. ATP 2 3 dihydroxybenzoate adenylyltransferase, EC 2.7.7.58
   ATP + 2,3-Dihydroxybenzoate -> Diphosphate + (2,3-Dihydroxybenzoyl)adenylate  (cytosol)
   Genes: Serratia_liquefaciens_S45_bc45__testmultiplegenomes.RAST.CDS.3432 or Serratia_liquefaciens_S45_bc45__testmultiplegenomes.RAST.CDS.3431 or Serratia_liquefaciens_S45_bc45__testmultiplegenomes.RAST.CDS.3433

4. 1 4 dihydroxy 2 naphthoate octaprenyltransferase, EC 2.5.1.74
   1,4-Dihydroxy-2-naphthoate + All-trans-Octaprenyl diphosphate -> Diphosphate + CO2 + 2-Demethylmenaquinol 8  (cytosol)
   Genes: Serratia_liquefaciens_S45_bc45__testmultiplegenomes.RAST.CDS.2060

5. ADOMET DMK METHYLTRANSFER RXNc, EC 2.1.1.163
   S-Adenosyl-L-methionine + 2-Demethylmenaquinol 8 <-> H+ + S-Adenosyl-L-homocysteine + Menaquinol 8  (cytosol)
   Genes: Serratia_liquefaciens_S45_bc45__testmultiplegenomes.RAST.CDS.1662

6. 5 demethylubiquinone 8 methyltransferase, EC 2.1.1.64
   S-Adenosyl-L-methionine + 2-Octaprenyl-3-methyl-5-hydroxy-6-methoxy-1,4-benzoquinol <-> H+ + S-Adenosyl-L-homocysteine + Ubiquinol-8  (cytosol)
   Genes: Serratia_liquefaciens_S45_bc45__testmultiplegenomes.RAST.CDS.3608 or Serratia_liquefaciens_S45_bc45__testmultiplegenomes.RAST.CDS.3609

7. 2 OCTAPRENYL METHOXY BENZOQ METH RXNc, EC 2.1.1.201
   S-Adenosyl-L-methionine + 2-Octaprenyl-6-methoxy-1,4-benzoquinol <-> H+ + S-Adenosyl-L-homocysteine + 2-Octaprenyl-3-methyl-6-methoxy- 1,4-benzoquinol  (cytosol)
   Genes: Serratia_liquefaciens_S45_bc45__testmultiplegenomes.RAST.CDS.1662